Carbon fixation in photosynthetic organisms in Dorea formicigenerans
Subsystem of 39486.0 (lanl/friendlyNets), a genome-scale metabolic model of Dorea formicigenerans. It holds 3 reactions and 4 genes.
The model file names no subsystems; reactions are grouped by the subsystem or pathway that their identifiers have in BiGG, VMH, KEGG or MetaCyc, so a group may be only a fragment of its pathway.

1. Sedoheptulose 1,7-bisphosphate D-glyceraldehyde-3-phosphate-lyase, EC 4.1.2.-, 4.1.2.13
   Sedoheptulose 1,7-bisphosphate ⇌ D-Erythrose4-phosphate + Glycerone-phosphate  (cytosol)
   Genes: fba [WP_040015379.1]

2. D-Fructose 6-phosphate:D-glyceraldehyde-3-phosphate glycolaldehyde transferase, EC 2.2.1.1
   D-fructose-6-phosphate + Glyceraldehyde3-phosphate ⇌ D-Xylulose5-phosphate + D-Erythrose4-phosphate  (cytosol)
   Genes: NQ560_RS04500 [WP_005335319.1] or NQ560_RS04505 [WP_005335320.1]

3. D-fructose-6-phosphate D-erythrose-4-phosphate-lyase (adding phosphate; acetyl-phosphate-forming), EC 4.1.2.22
   Phosphate + D-fructose-6-phosphate → H2O + Acetylphosphate + D-Erythrose4-phosphate  (cytosol)
   Genes: NQ560_RS14525 [WP_005335109.1]